A KEGG organism pathway
Organism: Corynebacterium pseudotuberculosis 48252 (Prokaryotes > Bacteria > Actinomycetota > Corynebacterium)
Projected from a reference pathway through KEGG orthologs, so not all of it need apply to this organism.

## Reaction sequence 1
Step 1: beta-D-Glucose 6-phosphate <=> D-Glucono-1,5-lactone 6-phosphate. beta-D-Glucose 6-phosphate + NADP+ <=> D-Glucono-1,5-lactone 6-phosphate + NADPH + H+ (R02736, EC 1.1.1.363, 1.1.1.49). Catalysed by glucose-6-phosphate 1-dehydrogenase: CPTA_01673. Alternatively: beta-D-Glucose 6-phosphate + NAD+ <=> D-Glucono-1,5-lactone 6-phosphate + NADH + H+ (R10907, EC 1.1.1.363). Catalysed by glucose-6-phosphate 1-dehydrogenase: CPTA_01673.
Step 2: D-Glucono-1,5-lactone 6-phosphate <=> 6-Phospho-D-gluconate. D-Glucono-1,5-lactone 6-phosphate + H2O <=> 6-Phospho-D-gluconate (R02035, EC 3.1.1.31). Catalysed by 6-phosphogluconolactonase: CPTA_01675.
Step 3: 6-Phospho-D-gluconate <=> D-Ribulose 5-phosphate. 6-Phospho-D-gluconate + NADP+ <=> D-Ribulose 5-phosphate + CO2 + NADPH + H+ (R01528, EC 1.1.1.44). Catalysed by 6-phosphogluconate dehydrogenase: CPTA_01576. Alternatively: 6-Phospho-D-gluconate + NAD+ <=> D-Ribulose 5-phosphate + CO2 + NADH + H+ (R10221, EC 1.1.1.343). Catalysed by 6-phosphogluconate dehydrogenase: CPTA_01576.
Step 4: D-Ribulose 5-phosphate <=> D-Xylulose 5-phosphate (R01529, EC 5.1.3.1). Catalysed by ribulose-phosphate 3-epimerase: CPTA_01690.
Step 5: From the product of step 3: D-Ribulose 5-phosphate <=> D-Ribose 5-phosphate. D-Ribose 5-phosphate <=> D-Ribulose 5-phosphate (R01056, EC 5.3.1.6). Catalysed by ribose 5-phosphate isomerase B: CPTA_02200.
Step 6: D-Ribose 5-phosphate + D-Xylulose 5-phosphate <=> Sedoheptulose 7-phosphate + D-Glyceraldehyde 3-phosphate. Sedoheptulose 7-phosphate + D-Glyceraldehyde 3-phosphate <=> D-Ribose 5-phosphate + D-Xylulose 5-phosphate (R01641, EC 2.2.1.1). Catalysed by transketolase: CPTA_01671.
Step 7: Sedoheptulose 7-phosphate + D-Glyceraldehyde 3-phosphate <=> D-Erythrose 4-phosphate + D-Fructose 6-phosphate (R08575, EC 2.2.1.2). Catalysed by transaldolase: CPTA_01672.
Step 8: D-Erythrose 4-phosphate + D-Xylulose 5-phosphate <=> D-Fructose 6-phosphate + D-Glyceraldehyde 3-phosphate. D-Fructose 6-phosphate + D-Glyceraldehyde 3-phosphate <=> D-Erythrose 4-phosphate + D-Xylulose 5-phosphate (R01067, EC 2.2.1.1). Catalysed by transketolase: CPTA_01671.
Step 9: D-Fructose 6-phosphate <=> alpha-D-Glucose 6-phosphate. alpha-D-Glucose 6-phosphate <=> D-Fructose 6-phosphate (R13199, EC 5.3.1.9). Catalysed by glucose-6-phosphate isomerase: CPTA_01190.
Step 10: alpha-D-Glucose 6-phosphate <=> beta-D-Glucose 6-phosphate (R02739, EC 5.1.3.15, 5.3.1.9). Catalysed by glucose-6-phosphate 1-epimerase: CPTA_00483; glucose-6-phosphate isomerase: CPTA_01190.

## Reaction sequence 2
Step 1: Acetyl-CoA <=> Acetyl phosphate. Acetyl-CoA + Orthophosphate <=> CoA + Acetyl phosphate (R00230, EC 2.3.1.8). Catalysed by phosphate acetyltransferase: CPTA_00215.
Step 2: Acetyl phosphate <=> Acetate. ATP + Acetate <=> ADP + Acetyl phosphate (R00315, EC 2.7.2.1). Catalysed by acetate kinase: CPTA_00214.

## Reaction sequence 3
Step 1: Phosphoenolpyruvate + CO2 <=> Oxaloacetate. Orthophosphate + Oxaloacetate <=> H2O + Phosphoenolpyruvate + CO2 (R00345, EC 4.1.1.31). Catalysed by phosphoenolpyruvate carboxylase: CPTA_01677.
Step 2: Oxaloacetate <=> (S)-Malate. (S)-Malate + NAD+ <=> Oxaloacetate + NADH + H+ (R00342, EC 1.1.1.37). Catalysed by malate dehydrogenase: CPTA_02190.

## Reaction sequence 4 (genes listed for only part of it)
Step 1: CO2 + D-Ribulose 1,5-bisphosphate <=> 3-Phospho-D-glycerate. Reaction R00024. No gene is listed for this step.
Step 2: 3-Phospho-D-glycerate <=> 3-Phospho-D-glyceroyl phosphate. ATP + 3-Phospho-D-glycerate <=> ADP + 3-Phospho-D-glyceroyl phosphate (R01512, EC 2.7.2.3). Catalysed by phosphoglycerate kinase: CPTA_01679.
Step 3: 3-Phospho-D-glyceroyl phosphate <=> D-Glyceraldehyde 3-phosphate. D-Glyceraldehyde 3-phosphate + Orthophosphate + NAD+ <=> 3-Phospho-D-glyceroyl phosphate + NADH + H+ (R01061, EC 1.2.1.12). Catalysed by glyceraldehyde 3-phosphate dehydrogenase (phosphorylating): CPTA_01245, CPTA_01680.
Step 4: D-Glyceraldehyde 3-phosphate <=> Glycerone phosphate (R01015, EC 5.3.1.1). Catalysed by triosephosphate isomerase (TIM): CPTA_01678.
Step 5: D-Glyceraldehyde 3-phosphate + Glycerone phosphate <=> D-Fructose 1,6-bisphosphate. D-Fructose 1,6-bisphosphate <=> Glycerone phosphate + D-Glyceraldehyde 3-phosphate (R01068, EC 4.1.2.13). Catalysed by fructose-bisphosphate aldolase, class II: CPTA_00244.
Step 6: D-Fructose 1,6-bisphosphate <=> D-Fructose 6-phosphate. D-Fructose 1,6-bisphosphate + H2O <=> D-Fructose 6-phosphate + Orthophosphate (R00762, EC 3.1.3.11). Catalysed by fructose-1,6-bisphosphatase II: CPTA_01292.
Step 7: D-Fructose 6-phosphate + D-Glyceraldehyde 3-phosphate <=> D-Erythrose 4-phosphate + D-Xylulose 5-phosphate. Reaction R01067 (CPTA_01671), as in step 8 of reaction sequence 1.
Step 8: D-Erythrose 4-phosphate + Glycerone phosphate <=> Sedoheptulose 1,7-bisphosphate. Sedoheptulose 1,7-bisphosphate <=> Glycerone phosphate + D-Erythrose 4-phosphate (R01829, EC 4.1.2.13). Catalysed by fructose-bisphosphate aldolase, class II: CPTA_00244.
Step 9: From the product of step 7: D-Erythrose 4-phosphate + D-Fructose 6-phosphate <=> Sedoheptulose 7-phosphate + D-Glyceraldehyde 3-phosphate. Reaction R08575 (CPTA_01672), as in step 7 of reaction sequence 1.
Step 10: From the product of step 8: Sedoheptulose 1,7-bisphosphate <=> Sedoheptulose 7-phosphate. Reaction R01845. No gene is listed for this step.
Step 11: Sedoheptulose 7-phosphate + D-Glyceraldehyde 3-phosphate <=> D-Ribose 5-phosphate + D-Xylulose 5-phosphate. Reaction R01641 (CPTA_01671), as in step 6 of reaction sequence 1.
Step 12: D-Ribose 5-phosphate <=> D-Ribulose 5-phosphate. Reaction R01056 (CPTA_02200), as in step 5 of reaction sequence 1.
Step 13: From the product of step 11: D-Xylulose 5-phosphate <=> D-Ribulose 5-phosphate. Reaction R01529 (CPTA_01690), as in step 4 of reaction sequence 1.
Step 14: D-Ribulose 5-phosphate <=> D-Ribulose 1,5-bisphosphate. Reaction R01523. No gene is listed for this step.

## Reaction sequence 5 (genes listed for only part of it)
Step 1: Acetyl-CoA <=> Pyruvate. Reaction R01196 or R10866. No gene is listed for this step.
Step 2: Pyruvate <=> Phosphoenolpyruvate. Reaction R00199 or R00206. No gene is listed for this step.
Step 3: Phosphoenolpyruvate <=> Oxaloacetate. Reaction R00345 (CPTA_01677), as in step 1 of reaction sequence 3.
Alternative to steps 2-3: Pyruvate <=> Oxaloacetate. ATP + Pyruvate + HCO3- <=> ADP + Orthophosphate + Oxaloacetate (R00344, EC 6.4.1.1). Catalysed by pyruvate carboxylase: CPTA_01020.
Step 4: Oxaloacetate <=> (S)-Malate. Reaction R00342 (CPTA_02190), as in step 2 of reaction sequence 3.
Step 5: (S)-Malate <=> Fumarate. (S)-Malate <=> Fumarate + H2O (R01082, EC 4.2.1.2). Catalysed by fumarate hydratase, class II: CPTA_01291.
Step 6: Fumarate <=> Succinate. Quinone + Succinate <=> Hydroquinone + Fumarate (R02164, EC 1.3.5.1). Catalysed by succinate dehydrogenase flavoprotein subunit: CPTA_00774; succinate dehydrogenase iron-sulfur subunit: CPTA_00775; succinate dehydrogenase cytochrome b subunit: CPTA_00773.
Step 7: Succinate <=> Succinyl-CoA. Reaction R00405. No gene is listed for this step.
Step 8: Succinyl-CoA <=> 2-Oxoglutarate. Reaction R01197. No gene is listed for this step.
Step 9: 2-Oxoglutarate <=> Isocitrate. Isocitrate + NADP+ <=> 2-Oxoglutarate + CO2 + NADPH + H+ (R00267, EC 1.1.1.42). Catalysed by isocitrate dehydrogenase: CPTA_01002.
Step 10: Isocitrate <=> cis-Aconitate. Isocitrate <=> cis-Aconitate + H2O (R01900, EC 4.2.1.3). Catalysed by aconitate hydratase: CPTA_01650.
Step 11: cis-Aconitate <=> Citrate. Citrate <=> cis-Aconitate + H2O (R01325, EC 4.2.1.3). Catalysed by aconitate hydratase: CPTA_01650.
Step 12: Citrate <=> (3S)-Citryl-CoA. Reaction R01322. No gene is listed for this step.
Step 13: (3S)-Citryl-CoA <=> Oxaloacetate + Acetyl-CoA. Reaction R00354. No gene is listed for this step.

## Reaction sequence 6 (genes listed for only part of it)
Step 1: Oxaloacetate + Propanoyl-CoA <=> 2-Methylcitrate. Reaction R00931. No gene is listed for this step.
Step 2: 2-Methylcitrate <=> 2-Methyl-trans-aconitate. Reaction R11263. No gene is listed for this step.
Step 3: 2-Methyl-trans-aconitate <=> (Z)-But-2-ene-1,2,3-tricarboxylate. Reaction R11264. No gene is listed for this step.
Step 4: (Z)-But-2-ene-1,2,3-tricarboxylate <=> (2S,3R)-3-Hydroxybutane-1,2,3-tricarboxylate. (2S,3R)-3-Hydroxybutane-1,2,3-tricarboxylate <=> (Z)-But-2-ene-1,2,3-tricarboxylate + H2O (R04425, EC 4.2.1.99). Catalysed by aconitate hydratase A / 2-methylisocitrate dehydratase: CPTA_01650.
Step 5: (2S,3R)-3-Hydroxybutane-1,2,3-tricarboxylate <=> Succinate. Reaction R00409. No gene is listed for this step.
Step 6: Succinate <=> Fumarate. Reaction R02164 (CPTA_00774, CPTA_00775, CPTA_00773), as in step 6 of reaction sequence 5.
Step 7: Fumarate <=> (S)-Malate. Reaction R01082 (CPTA_01291), as in step 5 of reaction sequence 5.
Step 8: (S)-Malate <=> Oxaloacetate. Reaction R00342 (CPTA_02190), as in step 2 of reaction sequence 3. Alternatively: (S)-Malate + Quinone <=> Oxaloacetate + Hydroquinone (R00361, EC 1.1.5.4). Catalysed by malate dehydrogenase (quinone): CPTA_01872.

## Further reactions
Acetyl-CoA <=> Malonyl-CoA. ATP + Acetyl-CoA + HCO3- <=> ADP + Orthophosphate + Malonyl-CoA (R00742, EC 6.4.1.2). Catalysed by acetyl-CoA/propionyl-CoA/long-chain acyl-CoA carboxylase, biotin carboxylase, biotin carboxyl carrier protein: CPTA_01023.
Propenoyl-CoA <=> Propanoyl-CoA. Propanoyl-CoA + NADP+ <=> Propenoyl-CoA + NADPH + H+ (R00919, EC 1.3.1.-). Catalysed by acrylyl-CoA reductase (NADPH): CPTA_00003.
Propanoyl-CoA <=> (S)-Methylmalonyl-CoA. ATP + Propanoyl-CoA + HCO3- <=> ADP + Orthophosphate + (S)-Methylmalonyl-CoA (R01859, EC 6.4.1.3). Catalysed by acetyl-CoA/propionyl-CoA/long-chain acyl-CoA carboxylase, biotin carboxylase, biotin carboxyl carrier protein: CPTA_01023; propionyl-CoA/long-chain acyl-CoA carboxylase carboxyl transferase subunit: CPTA_01035, CPTA_01036; acyl-CoA carboxylase epsilon subunit: CPTA_01033.
(S)-Methylmalonyl-CoA <=> (R)-Methylmalonyl-CoA. (R)-Methylmalonyl-CoA <=> (S)-Methylmalonyl-CoA (R02765, EC 5.1.99.1). Catalysed by methylmalonyl-CoA/ethylmalonyl-CoA epimerase: CPTA_01410.
(R)-Methylmalonyl-CoA <=> Succinyl-CoA (R00833, EC 5.4.99.2). Catalysed by methylmalonyl-CoA mutase: CPTA_01639, CPTA_01640.
(2S)-Ethylmalonyl-CoA <=> (2R)-Ethylmalonyl-CoA (R09979, EC 5.1.99.1). Catalysed by methylmalonyl-CoA/ethylmalonyl-CoA epimerase: CPTA_01410.
Oxaloacetate + Acetyl-CoA <=> Citrate. Citrate + CoA <=> Acetyl-CoA + H2O + Oxaloacetate (R00351, EC 2.3.3.1). Catalysed by citrate synthase: CPTA_01154.
Isocitrate <=> Oxalosuccinate. Isocitrate + NADP+ <=> Oxalosuccinate + NADPH + H+ (R01899, EC 1.1.1.42). Catalysed by isocitrate dehydrogenase: CPTA_01002.
Oxalosuccinate <=> 2-Oxoglutarate. Oxalosuccinate <=> 2-Oxoglutarate + CO2 (R00268, EC 1.1.1.42). Catalysed by isocitrate dehydrogenase: CPTA_01002.
2-Oxoglutarate <=> L-Glutamate. L-Glutamate + NADP+ + H2O <=> 2-Oxoglutarate + Ammonia + NADPH + H+ (R00248, EC 1.4.1.4). Catalysed by glutamate dehydrogenase (NADP+): CPTA_01923.
5-Oxopentanoate <=> Glutarate. 5-Oxopentanoate + NAD+ + H2O <=> Glutarate + NADH + H+ (R02401, EC 1.2.1.20). Catalysed by succinate-semialdehyde dehydrogenase / glutarate-semialdehyde dehydrogenase: CPTA_00327, CPTA_01191.
Glycine <=> L-Serine. 5,10-Methylenetetrahydrofolate + Glycine + H2O <=> Tetrahydrofolate + L-Serine (R00945, EC 2.1.2.1). Catalysed by glycine hydroxymethyltransferase: CPTA_01282.
D-Glycerate <=> 2-Phospho-D-glycerate. D-Glycerate + ATP <=> 2-Phospho-D-glycerate + ADP (R08572, EC 2.7.1.165). Catalysed by glycerate 2-kinase: CPTA_01924.
2-Phospho-D-glycerate <=> Phosphoenolpyruvate. 2-Phospho-D-glycerate <=> Phosphoenolpyruvate + H2O (R00658, EC 4.2.1.11). Catalysed by enolase 1/2/3: CPTA_01266.
Formate + Tetrahydrofolate <=> 10-Formyltetrahydrofolate. Tetrahydrofolate + Formate + ATP <=> ADP + Orthophosphate + 10-Formyltetrahydrofolate (R00943, EC 6.3.4.3). Catalysed by formate--tetrahydrofolate ligase: CPTA_01613.
10-Formyltetrahydrofolate <=> 5,10-Methenyltetrahydrofolate. 5,10-Methenyltetrahydrofolate + H2O <=> 10-Formyltetrahydrofolate + H+ (R01655, EC 3.5.4.9). Catalysed by methylenetetrahydrofolate dehydrogenase (NADP+) / methenyltetrahydrofolate cyclohydrolase: CPTA_00990.
5,10-Methenyltetrahydrofolate <=> 5,10-Methylenetetrahydrofolate. 5,10-Methylenetetrahydrofolate + NADP+ <=> 5,10-Methenyltetrahydrofolate + NADPH (R01220, EC 1.5.1.5). Catalysed by methylenetetrahydrofolate dehydrogenase (NADP+) / methenyltetrahydrofolate cyclohydrolase: CPTA_00990.
5,10-Methylenetetrahydrofolate <=> 5-Methyltetrahydrofolate. 5-Methyltetrahydrofolate + NAD+ <=> 5,10-Methylenetetrahydrofolate + NADH + H+ (R07168, EC 1.5.1.54). Catalysed by methylenetetrahydrofolate reductase (NADH): CPTA_01993.
(2R)-3-Sulfolactate <=> 3-Sulfopyruvate. (2R)-3-Sulfolactate + NAD+ <=> 3-Sulfopyruvate + NADH + H+ (R07136, EC 1.1.1.37). Catalysed by malate dehydrogenase: CPTA_02190.
L-Aspartate <=> 4-Phospho-L-aspartate. ATP + L-Aspartate <=> ADP + 4-Phospho-L-aspartate (R00480, EC 2.7.2.4). Catalysed by aspartate kinase: CPTA_00700.
4-Phospho-L-aspartate <=> L-Aspartate 4-semialdehyde. L-Aspartate 4-semialdehyde + Orthophosphate + NADP+ <=> 4-Phospho-L-aspartate + NADPH + H+ (R02291, EC 1.2.1.11). Catalysed by aspartate-semialdehyde dehydrogenase: CPTA_00703.
Ascorbate <=> L-Ascorbate 6-phosphate. Protein N(pi)-phospho-L-histidine + Ascorbate <=> Protein histidine + L-Ascorbate 6-phosphate (R07671, EC 2.7.1.194). Catalysed by ascorbate PTS system EIIA or EIIAB component: CPTA_00608, CPTA_00609; ascorbate PTS system EIIC component: CPTA_00610.
D-Fructose 6-phosphate <=> D-Fructose 1,6-bisphosphate. ATP + D-Fructose 6-phosphate <=> ADP + D-Fructose 1,6-bisphosphate (R00756, EC 2.7.1.11). Catalysed by ATP-dependent phosphofructokinase / diphosphate-dependent phosphofructokinase: CPTA_01439.
Nitrite <=> Nitric oxide. Nitric oxide + H2O + Ferricytochrome c <=> Nitrite + Ferrocytochrome c + H+ (R00783, EC 1.7.2.1). Catalysed by nitrite reductase (NO-forming): CPTA_01110.
Nitrite <=> Nitric oxide. Nitric oxide + H2O + Oxidized azurin <=> Nitrite + Reduced azurin + H+ (R00785, EC 1.7.2.1). Catalysed by nitrite reductase (NO-forming): CPTA_01110.
Nitrite <=> Ammonia. Ammonia + 2 H2O + 6 Ferricytochrome c <=> Nitrite + 6 Ferrocytochrome c + 6 H+ (R05712, EC 1.7.2.2). Catalysed by nitrite reductase (cytochrome c-552): CPTA_00230.
Nitric oxide <=> Nitrous oxide. 2 Nitric oxide + 2 Ferrocytochrome c + 2 H+ <=> Nitrous oxide + 2 Ferricytochrome c + H2O (R00294, EC 1.7.2.5). Catalysed by nitric oxide reductase subunit B: CPTA_00655.
Acetaldehyde <=> Acetate. Acetaldehyde + NADP+ + H2O <=> Acetate + NADPH + H+ (R00711, EC 1.2.1.-). Catalysed by aldehyde dehydrogenase: CPTA_00281.
Succinate <=> Succinyl-CoA. Succinyl-CoA + Acetate <=> Acetyl-CoA + Succinate (R10343, EC 2.8.3.18). Catalysed by succinyl-CoA:acetate CoA-transferase: CPTA_00084.
Pyruvate <=> Phosphoenolpyruvate. ATP + Pyruvate <=> ADP + Phosphoenolpyruvate (R00200, EC 2.7.1.40). Catalysed by pyruvate kinase: CPTA_01931.
Pyruvate <=> Acetyl-CoA. Pyruvate + CoA + NAD+ <=> Acetyl-CoA + CO2 + NADH + H+ (R00209, EC 1.2.1.104). Catalysed by pyruvate dehydrogenase E1 component: CPTA_02091; dihydrolipoyl dehydrogenase: CPTA_00771; pyruvate dehydrogenase E2 component (dihydrolipoyllysine-residue acetyltransferase): CPTA_02022.
Pyruvate <=> Acetyl-CoA. Acetyl-CoA + Formate <=> CoA + Pyruvate (R00212, EC 2.3.1.54). Catalysed by formate C-acetyltransferase: CPTA_00783.
Succinate semialdehyde <=> Succinate. Succinate semialdehyde + NAD+ + H2O <=> Succinate + NADH + H+ (R00713, EC 1.2.1.16). Catalysed by succinate-semialdehyde dehydrogenase / glutarate-semialdehyde dehydrogenase: CPTA_00327, CPTA_01191.
Succinate semialdehyde <=> Succinate. Succinate semialdehyde + NADP+ + H2O <=> Succinate + NADPH + H+ (R00714, EC 1.2.1.16, 1.2.1.79). Catalysed by succinate-semialdehyde dehydrogenase / glutarate-semialdehyde dehydrogenase: CPTA_00327, CPTA_01191.
Oxaloacetate <=> Phosphoenolpyruvate. GTP + Oxaloacetate <=> GDP + Phosphoenolpyruvate + CO2 (R00431, EC 4.1.1.32). Catalysed by phosphoenolpyruvate carboxykinase (GTP): CPTA_00338.
Oxaloacetate <=> Phosphoenolpyruvate. ITP + Oxaloacetate <=> IDP + Phosphoenolpyruvate + CO2 (R00726, EC 4.1.1.32). Catalysed by phosphoenolpyruvate carboxykinase (GTP): CPTA_00338.
2-Oxoglutarate <=> Succinyl-CoA. 2-Oxoglutarate + CoA + NAD+ <=> Succinyl-CoA + CO2 + NADH + H+ (R08549, EC 1.2.1.105). Catalysed by dihydrolipoyl dehydrogenase: CPTA_00771; multifunctional 2-oxoglutarate metabolism enzyme: CPTA_01353.
L-Glutamate <=> L-Glutamyl-tRNA(Glu). tRNA(Glu) + L-Glutamate + ATP <=> L-Glutamyl-tRNA(Glu) + Diphosphate + AMP (R05578, EC 6.1.1.17). Catalysed by glutamyl-tRNA synthetase: CPTA_00665, CPTA_01466.
L-Glutamyl-tRNA(Glu) <=> (S)-4-Amino-5-oxopentanoate. L-Glutamyl-tRNA(Glu) + NADPH + H+ <=> (S)-4-Amino-5-oxopentanoate + tRNA(Glu) + NADP+ (R04109, EC 1.2.1.70). Catalysed by glutamyl-tRNA reductase: CPTA_00803.
(S)-4-Amino-5-oxopentanoate <=> 5-Aminolevulinate. 5-Aminolevulinate <=> (S)-4-Amino-5-oxopentanoate (R02272, EC 5.4.3.8). Catalysed by glutamate-1-semialdehyde 2,1-aminomutase: CPTA_00812.
5-Aminolevulinate <=> Porphobilinogen. 2 5-Aminolevulinate <=> Porphobilinogen + 2 H2O (R00036, EC 4.2.1.24). Catalysed by porphobilinogen synthase: CPTA_00806.
Porphobilinogen <=> Hydroxymethylbilane. 4 Porphobilinogen + H2O <=> Hydroxymethylbilane + 4 Ammonia (R00084, EC 2.5.1.61). Catalysed by hydroxymethylbilane synthase: CPTA_00804.
Hydroxymethylbilane <=> Uroporphyrinogen III. Hydroxymethylbilane <=> Uroporphyrinogen III + H2O (R03165, EC 4.2.1.75). Catalysed by uroporphyrinogen III methyltransferase / synthase: CPTA_00805.
Uroporphyrinogen III <=> Precorrin 2. 2 S-Adenosyl-L-methionine + Uroporphyrinogen III <=> 2 S-Adenosyl-L-homocysteine + Precorrin 2 (R03194, EC 2.1.1.107). Catalysed by uroporphyrin-III C-methyltransferase: CPTA_01864; uroporphyrinogen III methyltransferase / synthase: CPTA_00805.
3-Phospho-D-glycerate <=> 3-Phosphonooxypyruvate. 3-Phospho-D-glycerate + NAD+ <=> 3-Phosphonooxypyruvate + NADH + H+ (R01513, EC 1.1.1.95). Catalysed by D-3-phosphoglycerate dehydrogenase / 2-oxoglutarate reductase: CPTA_01459.
D-Fructose 6-phosphate <=> D-Fructose 1,6-bisphosphate. Diphosphate + D-Fructose 6-phosphate <=> Orthophosphate + D-Fructose 1,6-bisphosphate (R00764, EC 2.7.1.90). Catalysed by ATP-dependent phosphofructokinase / diphosphate-dependent phosphofructokinase: CPTA_01439.
D-Ribose 5-phosphate <=> 5-Phospho-alpha-D-ribose 1-diphosphate. ATP + D-Ribose 5-phosphate <=> AMP + 5-Phospho-alpha-D-ribose 1-diphosphate (R01049, EC 2.7.6.1). Catalysed by ribose-phosphate pyrophosphokinase: CPTA_01257.
L-Serine <=> O-Acetyl-L-serine. L-Serine + Acetyl-CoA <=> O-Acetyl-L-serine + CoA (R00586, EC 2.3.1.30). Catalysed by serine O-acetyltransferase: CPTA_00077.
Hydrogen sulfide + O-Acetyl-L-serine <=> Acetate + L-Cysteine. O-Acetyl-L-serine + Hydrogen sulfide <=> L-Cysteine + Acetate (R00897, EC 2.5.1.47). Catalysed by cysteine synthase: CPTA_00076.
L-Serine <=> 5,10-Methylenetetrahydromethanopterin. L-Serine + 5,6,7,8-Tetrahydromethanopterin <=> 5,10-Methylenetetrahydromethanopterin + Glycine + H2O (R09099, EC 2.1.2.1). Catalysed by glycine hydroxymethyltransferase: CPTA_01282.
2-Phospho-D-glycerate <=> 3-Phospho-D-glycerate (R01518, EC 5.4.2.11). Catalysed by 2,3-bisphosphoglycerate-dependent phosphoglycerate mutase: CPTA_00789.
alpha-D-Glucose 6-phosphate <=> beta-D-Fructose 6-phosphate (R02740, EC 5.3.1.9). Catalysed by glucose-6-phosphate isomerase: CPTA_01190.
3-Fumarylpyruvate <=> Fumarate + Pyruvate. 3-Fumarylpyruvate + H2O <=> Fumarate + Pyruvate (R01085, EC 3.7.1.5). Catalysed by acylpyruvate hydrolase: CPTA_00681.
D-Gluconic acid <=> 6-Phospho-D-gluconate. ATP + D-Gluconic acid <=> ADP + 6-Phospho-D-gluconate (R01737, EC 2.7.1.12). Catalysed by gluconokinase: CPTA_00667.
L-Aspartate 4-semialdehyde <=> (2S,4S)-4-Hydroxy-2,3,4,5-tetrahydrodipicolinate. L-Aspartate 4-semialdehyde + Pyruvate <=> (2S,4S)-4-Hydroxy-2,3,4,5-tetrahydrodipicolinate + H2O (R10147, EC 4.3.3.7). Catalysed by 4-hydroxy-tetrahydrodipicolinate synthase: CPTA_00007, CPTA_00478, CPTA_01843.
Urea <=> HCO3- + Ammonia. Urea + 2 H2O <=> HCO3- + 2 Ammonia (R13420, EC 3.5.1.5). Catalysed by urease subunit alpha: CPTA_00312; urease subunit beta: CPTA_00313; urease subunit gamma: CPTA_00314.
Ammonia <=> L-Glutamine. ATP + L-Glutamate + Ammonia <=> ADP + Orthophosphate + L-Glutamine (R00253, EC 6.3.1.2). Catalysed by glutamine synthetase: CPTA_02031, CPTA_02076.
3'-Phosphoadenylyl sulfate <=> Adenylyl sulfate. 3'-Phosphoadenylyl sulfate + H2O <=> Adenylyl sulfate + Orthophosphate (R00508, EC 3.1.3.7). Catalysed by 3'(2'), 5'-bisphosphate nucleotidase: CPTA_01184; bifunctional oligoribonuclease and PAP phosphatase NrnA: CPTA_01855.
Thiosulfate <=> Sulfite. Thiosulfate + Cyanide ion <=> Sulfite + Thiocyanate (R01931, EC 2.8.1.1). Catalysed by thiosulfate/3-mercaptopyruvate sulfurtransferase: CPTA_00249, CPTA_01024.
D-Glucose 1-phosphate <=> UDP-glucose. UTP + D-Glucose 1-phosphate <=> Diphosphate + UDP-glucose (R00289, EC 2.7.7.9). Catalysed by UTP--glucose-1-phosphate uridylyltransferase: CPTA_01218.
UDP-glucose <=> UDP-glucuronate. UDP-glucose + H2O + 2 NAD+ <=> UDP-glucuronate + 2 NADH + 2 H+ (R00286, EC 1.1.1.22). Catalysed by UDPglucose 6-dehydrogenase: CPTA_00324.
O-Phospho-L-serine <=> L-Serine. O-Phospho-L-serine + H2O <=> L-Serine + Orthophosphate (R00582, EC 3.1.3.3). Catalysed by phosphoserine phosphatase: CPTA_00036.
Ethanol <=> Acetaldehyde. Ethanol + NAD+ <=> Acetaldehyde + NADH + H+ (R00754, EC 1.1.1.1). Catalysed by alcohol dehydrogenase, propanol-preferring: CPTA_00279.
D-Fructose 1-phosphate <=> Glycerone phosphate. D-Fructose 1-phosphate <=> Glycerone phosphate + D-Glyceraldehyde (R02568, EC 4.1.2.13). Catalysed by fructose-bisphosphate aldolase, class II: CPTA_00244.
alpha-D-Glucose <=> beta-D-Glucose (R01602, EC 5.1.3.3). Catalysed by aldose 1-epimerase: CPTA_01361.
beta-D-Glucose <=> beta-D-Glucose 6-phosphate. ATP + beta-D-Glucose <=> ADP + beta-D-Glucose 6-phosphate (R01600, EC 2.7.1.2). Catalysed by glucokinase: CPTA_00472, CPTA_02002.
beta-D-Glucose <=> beta-D-Glucose 6-phosphate. Polyphosphate + beta-D-Glucose <=> Polyphosphate + beta-D-Glucose 6-phosphate (R02187, EC 2.7.1.63). Catalysed by polyphosphate glucokinase: CPTA_01784.
alpha-D-Glucose <=> alpha-D-Glucose 6-phosphate. ATP + alpha-D-Glucose <=> ADP + alpha-D-Glucose 6-phosphate (R01786, EC 2.7.1.2). Catalysed by glucokinase: CPTA_00472, CPTA_02002.
alpha-D-Glucose <=> alpha-D-Glucose 6-phosphate. Polyphosphate + alpha-D-Glucose <=> Polyphosphate + alpha-D-Glucose 6-phosphate (R02189, EC 2.7.1.63). Catalysed by polyphosphate glucokinase: CPTA_01784.
D-Glucose 1-phosphate <=> alpha-D-Glucose 6-phosphate (R00959, EC 5.4.2.2). Catalysed by phosphoglucomutase: CPTA_00066.
Benzoyl phosphate <=> Benzoate. Benzoyl phosphate + H2O <=> Benzoate + Orthophosphate (R01421, EC 3.6.1.7). Catalysed by acylphosphatase: CPTA_01915.
L-Homoserine <=> O-Phospho-L-homoserine. ATP + L-Homoserine <=> ADP + O-Phospho-L-homoserine (R01771, EC 2.7.1.39). Catalysed by homoserine kinase: CPTA_01390.
O-Phospho-L-homoserine <=> L-Threonine. O-Phospho-L-homoserine + H2O <=> L-Threonine + Orthophosphate (R01466, EC 4.2.3.1). Catalysed by threonine synthase: CPTA_02070.
L-Homoserine <=> L-Aspartate 4-semialdehyde. L-Homoserine + NAD+ <=> L-Aspartate 4-semialdehyde + NADH + H+ (R01773, EC 1.1.1.3). Catalysed by homoserine dehydrogenase: CPTA_01389.
L-Homoserine <=> L-Aspartate 4-semialdehyde. L-Homoserine + NADP+ <=> L-Aspartate 4-semialdehyde + NADPH + H+ (R01775, EC 1.1.1.3). Catalysed by homoserine dehydrogenase: CPTA_01389.
L-Homoserine <=> O-Succinyl-L-homoserine. Succinyl-CoA + L-Homoserine <=> CoA + O-Succinyl-L-homoserine (R01777, EC 2.3.1.46). Catalysed by homoserine O-acetyltransferase/O-succinyltransferase: CPTA_00992.
(S)-Lactate <=> Pyruvate. (S)-Lactate + NAD+ <=> Pyruvate + NADH + H+ (R00703, EC 1.1.1.27). Catalysed by L-lactate dehydrogenase: CPTA_00393, CPTA_00833.
N-Succinyl-LL-2,6-diaminoheptanedioate <=> LL-2,6-Diaminoheptanedioate. N-Succinyl-LL-2,6-diaminoheptanedioate + H2O <=> Succinate + LL-2,6-Diaminoheptanedioate (R02734, EC 3.5.1.18). Catalysed by succinyl-diaminopimelate desuccinylase: CPTA_01334.
LL-2,6-Diaminoheptanedioate <=> meso-2,6-Diaminoheptanedioate (R02735, EC 5.1.1.7). Catalysed by diaminopimelate epimerase: CPTA_01819.
meso-2,6-Diaminoheptanedioate <=> L-Lysine. meso-2,6-Diaminoheptanedioate <=> L-Lysine + CO2 (R00451, EC 4.1.1.20). Catalysed by diaminopimelate decarboxylase: CPTA_01171, CPTA_01388.
D-Fructose <=> D-Fructose 1-phosphate. Protein N(pi)-phospho-L-histidine + D-Fructose <=> Protein histidine + D-Fructose 1-phosphate (R03232, EC 2.7.1.202). Catalysed by fructose PTS system EIIBC or EIIC component: CPTA_01811.
D-Allose 6-phosphate <=> D-Allulose 6-phosphate (R09030, EC 5.3.1.6). Catalysed by ribose 5-phosphate isomerase B: CPTA_02200.
O-Phospho-L-serine <=> 3-Phosphonooxypyruvate. O-Phospho-L-serine + 2-Oxoglutarate <=> 3-Phosphonooxypyruvate + L-Glutamate (R04173, EC 2.6.1.52). Catalysed by phosphoserine aminotransferase: CPTA_01153.
2,3,4,5-Tetrahydrodipicolinate <=> (2S,4S)-4-Hydroxy-2,3,4,5-tetrahydrodipicolinate. 2,3,4,5-Tetrahydrodipicolinate + NAD+ + H2O <=> (2S,4S)-4-Hydroxy-2,3,4,5-tetrahydrodipicolinate + NADH + H+ (R04198, EC 1.17.1.8). Catalysed by 4-hydroxy-tetrahydrodipicolinate reductase: CPTA_01846.
2,3,4,5-Tetrahydrodipicolinate <=> (2S,4S)-4-Hydroxy-2,3,4,5-tetrahydrodipicolinate. 2,3,4,5-Tetrahydrodipicolinate + NADP+ + H2O <=> (2S,4S)-4-Hydroxy-2,3,4,5-tetrahydrodipicolinate + NADPH + H+ (R04199, EC 1.17.1.8). Catalysed by 4-hydroxy-tetrahydrodipicolinate reductase: CPTA_01846.
2,3,4,5-Tetrahydrodipicolinate <=> N-Succinyl-2-L-amino-6-oxoheptanedioate. Succinyl-CoA + 2,3,4,5-Tetrahydrodipicolinate + H2O <=> CoA + N-Succinyl-2-L-amino-6-oxoheptanedioate (R04365, EC 2.3.1.117). Catalysed by 2,3,4,5-tetrahydropyridine-2,6-dicarboxylate N-succinyltransferase: CPTA_01331, CPTA_01333.
N-Succinyl-LL-2,6-diaminoheptanedioate <=> N-Succinyl-2-L-amino-6-oxoheptanedioate. N-Succinyl-LL-2,6-diaminoheptanedioate + 2-Oxoglutarate <=> N-Succinyl-2-L-amino-6-oxoheptanedioate + L-Glutamate (R04475, EC 2.6.1.17). Catalysed by acetylornithine/N-succinyldiaminopimelate aminotransferase: CPTA_01518; N-succinyldiaminopimelate aminotransferase: CPTA_01138.
trans-3-Chloro-2-propene-1-ol <=> trans-3-Chloroallyl aldehyde. trans-3-Chloro-2-propene-1-ol + NAD+ <=> trans-3-Chloroallyl aldehyde + NADH + H+ (R05233, EC 1.1.1.1). Catalysed by alcohol dehydrogenase, propanol-preferring: CPTA_00279.
cis-3-Chloro-2-propene-1-ol <=> cis-3-Chloroallyl aldehyde. cis-3-Chloro-2-propene-1-ol + NAD+ <=> cis-3-Chloroallyl aldehyde + NADH + H+ (R05234, EC 1.1.1.1). Catalysed by alcohol dehydrogenase, propanol-preferring: CPTA_00279.
1-Hydroxymethylnaphthalene <=> 1-Naphthaldehyde. 1-Hydroxymethylnaphthalene + NAD+ <=> 1-Naphthaldehyde + NADH + H+ (R06917, EC 1.1.1.1). Catalysed by alcohol dehydrogenase, propanol-preferring: CPTA_00279.
(2-Naphthyl)methanol <=> 2-Naphthaldehyde. (2-Naphthyl)methanol + NAD+ <=> 2-Naphthaldehyde + NADH + H+ (R06927, EC 1.1.1.1). Catalysed by alcohol dehydrogenase, propanol-preferring: CPTA_00279.
Trinitrotoluene <=> 4-Hydroxylamino-2,6-dinitrotoluene. Trinitrotoluene + 2 NADPH + 2 H+ <=> 4-Hydroxylamino-2,6-dinitrotoluene + 2 NADP+ + H2O (R08014, EC 1.-.-.-). Catalysed by N-ethylmaleimide reductase: CPTA_00843.
Trinitrotoluene <=> 4-Hydroxylamino-2,6-dinitrotoluene. Trinitrotoluene + 2 NADH + 2 H+ <=> 4-Hydroxylamino-2,6-dinitrotoluene + 2 NAD+ + H2O (R08017, EC 1.-.-.-). Catalysed by N-ethylmaleimide reductase: CPTA_00843.
Trinitrotoluene <=> 2-Hydroxylamino-4,6-dinitrotoluene. Trinitrotoluene + 2 NADH + 2 H+ <=> 2-Hydroxylamino-4,6-dinitrotoluene + 2 NAD+ + H2O (R08042, EC 1.-.-.-). Catalysed by N-ethylmaleimide reductase: CPTA_00843.
Methanesulfonic acid <=> Sulfite. Methanesulfonic acid + Reduced FMN + Oxygen <=> FMN + Sulfite + H2O + Formaldehyde (R10206, EC 1.14.14.34, 1.14.14.5). Catalysed by FMN reductase: CPTA_01730, CPTA_01814.

Name of this pathway: Microbial metabolism in diverse environments - Corynebacterium pseudotuberculosis 48252
KEGG pathway cpse01120
Class: Pathway map

## Modules complete in this genome
Pentose phosphate pathway (Pentose phosphate cycle) (M00004)
Pentose phosphate pathway, oxidative phase, glucose-6P => ribulose-5P (M00006)
Pentose phosphate pathway, non-oxidative phase, fructose-6P => ribose-5P (M00007)
Phosphate acetyltransferase-acetate kinase pathway, acetyl-CoA => acetate (M00579)
CAM (Crassulacean acid metabolism), dark (M00168)
